Faecalibacterium prausnitzii A2-165 (SysBioChalmers/GEM2CB_model): Salicin
Organism: Faecalibacterium prausnitzii
3 reactions and 3 genes.

- Phosphoenolpyruvate_C3H5O6P [cytosol] + Salicin_C13H18O7 [boundary] -> Pyruvate_C3H4O3 [cytosol] + Salicin 6-phosphate_C13H17O10P [cytosol]. salicin transport via PEP:Pyr PTS, encoded by FAEPRAA2165_00657.
- H2O_H2O + Salicin 6-phosphate_C13H17O10P -> D-Glucose 6-phosphate_C6H13O9P + 2-(Hydroxymethyl)phenol_C7H8O2 in the cytosol. 6-phospho-beta-glucosidase (EC 3.2.1.86), encoded by FAEPRAA2165_00425 and FAEPRAA2165_01165.
- 2-(Hydroxymethyl)phenol_C7H8O2 [cytosol] -> 2-(Hydroxymethyl)phenol_C7H8O2 [boundary]. Sink needed to allow oxamate to leave system, encoded by FAEPRAA2165_00425 and FAEPRAA2165_01165.